D-Amino acid metabolism - Bacillus sp. JS
KEGG pathway bjs00470
Organism: Bacillus sp. JS (Prokaryotes > Bacteria > Bacilli > Bacillus)
The steps and any description are KEGG's general ones. This genome's genes are matched to them by orthology.
Class: Metabolism > Metabolism of other amino acids

Reactions:
  D-Ornithine <=> 5-Amino-2-oxopentanoic acid. D-Ornithine + 2-Oxo acid <=> 5-Amino-2-oxopentanoic acid + D-Amino acid (R02459, EC 2.6.1.21). Catalysed by D-alanine transaminase: MY9_1062.
  D-Arginine <=> 5-Guanidino-2-oxopentanoate. D-Arginine + 2-Oxo acid <=> 5-Guanidino-2-oxopentanoate + D-Amino acid (R02924, EC 2.6.1.21). Catalysed by D-alanine transaminase: MY9_1062.
  L-Arginine <=> D-Arginine (R00567, EC 5.1.1.10). Catalysed by amino-acid racemase: MY9_3487.
  L-Alanine <=> D-Alanine (R00401, EC 5.1.1.1). Catalysed by alanine racemase: MY9_0487, MY9_1922.
  D-Alanine <=> Pyruvate. D-Alanine + 2-Oxoglutarate <=> Pyruvate + D-Glutamate (R01148, EC 2.6.1.21). Catalysed by D-alanine transaminase: MY9_1062.
  D-Alanine => D-Alanyl-D-alanine. ATP + 2 D-Alanine <=> ADP + Orthophosphate + D-Alanyl-D-alanine (R01150, EC 6.3.2.4). Catalysed by D-alanine-D-alanine ligase: MY9_0479.
  D-Alanine <=> Pyruvate. D-Amino acid + Pyruvate <=> 2-Oxo acid + D-Alanine (R01344, EC 2.6.1.21). Catalysed by D-alanine transaminase: MY9_1062.
  D-Alanine => O-D-Alanyl-poly(ribitol phosphate). ATP + D-Alanine + Poly(ribitol phosphate) <=> AMP + Diphosphate + O-D-Alanyl-poly(ribitol phosphate) (R02718, EC 6.1.1.13). Catalysed by D-alanine--poly(phosphoribitol) ligase subunit 1: MY9_3962; D-alanine--poly(phosphoribitol) ligase subunit 2: MY9_3964.
  L-Glutamine <=> D-Glutamine (R00579, EC 5.1.1.10). Catalysed by amino-acid racemase: MY9_3487.
  D-Glutamine => D-Glutamate. D-Glutamine + H2O <=> D-Glutamate + Ammonia (R01579, EC 3.5.1.2). Catalysed by glutaminase: MY9_0244, MY9_1623; phosphoribosylformylglycinamidine synthase subunit PurQ / glutaminase: MY9_0722.
  D-Glutamate => UDP-N-acetylmuramoyl-L-alanyl-D-glutamate. ATP + UDP-N-acetylmuramoyl-L-alanine + D-Glutamate <=> ADP + Orthophosphate + UDP-N-acetylmuramoyl-L-alanyl-D-glutamate (R02783, EC 6.3.2.9). Catalysed by UDP-N-acetylmuramoylalanine--D-glutamate ligase: MY9_1664.
  N-Acetyl-D-glutamate <=> N-Acetyl-L-glutamate (R13097, EC 5.1.1.25). Catalysed by L-Ala-D/L-Glu epimerase / N-acetyl-D-glutamate racemase: MY9_1423.
  L-Glutamate <=> D-Glutamate (R00260, EC 5.1.1.3). Catalysed by glutamate racemase: MY9_2829, MY9_2657.
  L-Serine <=> D-Serine (R00589, EC 5.1.1.10). Catalysed by amino-acid racemase: MY9_3487.
  D-Serine <=> Pyruvate. D-Serine <=> Pyruvate + Ammonia (R00221, EC 4.3.1.18). Catalysed by D-serine dehydratase: MY9_2395.
  L-Ornithine <=> D-Ornithine (R00672, EC 5.1.1.10). Catalysed by amino-acid racemase: MY9_3487.
  D-Phenylalanine <=> Phenylpyruvate. D-Phenylalanine + 2-Oxoglutarate <=> Phenylpyruvate + D-Glutamate (R01582, EC 2.6.1.21). Catalysed by D-alanine transaminase: MY9_1062.
  L-Cysteine <=> D-Cysteine (R00903, EC 5.1.1.10). Catalysed by amino-acid racemase: MY9_3487.
  LL-2,6-Diaminoheptanedioate <=> meso-2,6-Diaminoheptanedioate (R02735, EC 5.1.1.7). Catalysed by diaminopimelate epimerase: MY9_3230.
  meso-2,6-Diaminoheptanedioate => L-Lysine. meso-2,6-Diaminoheptanedioate <=> L-Lysine + CO2 (R00451, EC 4.1.1.20). Catalysed by diaminopimelate decarboxylase: MY9_2352.
  L-Lysine <=> D-Lysine (R00460, EC 5.1.1.10). Catalysed by amino-acid racemase: MY9_3487.
  D-Lysine => 6-Amino-2-oxohexanoate. D-Lysine + 2-Oxo acid <=> 6-Amino-2-oxohexanoate + D-Amino acid (R02851, EC 2.6.1.21). Catalysed by D-alanine transaminase: MY9_1062.
